biomass (sysbiolux/ISB705MetabolicNetworkModeling), a genome-scale metabolic model of Homo sapiens: subsystems with one or two reactions

Butanoate metabolism
- FAD + Butyryl-CoA → FADH + Crotonoyl-CoA in the mitochondrion. "Acyl Coenzyme A Dehydrogenase (Butanoyl Coenzyme A), Mitochondrial" (EC 1.3.3.6, 1.3.8.1, 1.3.8.7, 1.3.99.-, 1.3.99.3), encoded by ACAD10 or ACADSB or ACADS or ACADM or ACAD11 or ACAD8 or ACAD9.
- NAD + (R)-3-Hydroxybutyric acid ⇌ Hydrogen Ion + NADH + Acetoacetic acid in the mitochondrion. (R)-3-Hydroxybutanoate:NAD+ Oxidoreductase (EC 1.1.1.30), encoded by BDH1 or BDH1 or BDH1.

R group synthesis
- Water + R Total 2 Coenzyme A → Hydrogen Ion + Coenzyme A + R Total 2 Position in the cytosol. R Group Coenzyme A Ligase, no gene assigned.

Vitamin C metabolism
- NADPH + Dehydroascorbic acid → NADP + Ascorbic acid in the cytosol. Dehydroascorbate Reductase (EC 1.6.5.4), encoded by GLRX or GLRX2 or GLRX2.
- Dehydroascorbic acid + 2 Glutathione → Hydrogen Ion + Ascorbic acid + Oxidized glutathione in the cytosol. Glutathione Dehydrogenase (Dehydroascorbate Reductase) (EC 1.8.5.1), no gene assigned.

Glyoxylate and dicarboxylate metabolism
- Hydrogen Ion + NADPH + Glyoxylic acid → NADP + Glycolic acid in the cytosol. Glycolate Dehydrogenase (NADP) (EC 1.1.1.79), encoded by GRHPR.

Nucleotide sugar metabolism
- Hydrogen Ion + Uridine diphosphate glucuronic acid → Carbon dioxide + UDP-D-Xylose in the Golgi apparatus. "UDP-D-Glucuronate Decarboxylase, Golgi Apparatus" (EC 4.1.1.35), encoded by UXS1.

Nucleotide salvage pathway
- Adenine + Phosphoribosyl pyrophosphate → Pyrophosphate + Adenosine monophosphate in the cytosol. Adenine Phosphoribosyltransferase (EC 2.4.2.7, 2.4.2.8), encoded by APRT.
- Phosphoribosyl pyrophosphate + Hypoxanthine → Pyrophosphate + Inosinic acid in the cytosol. Hypoxanthine Phosphoribosyltransferase (Hypoxanthine) (EC 2.4.2.8), encoded by HPRT1.

Leukotriene metabolism
- NADP + "10,11-Dihydro-12-Epi-Leukotriene B4" ⇌ Hydrogen Ion + NADPH + "10,11-Dihydro-12-Oxo-Ltb4" in the cytosol. Carbonyl Reductase (NADPH) (EC 1.1.1.184), encoded by DHRS4 or CBR1 or CBR3.

N-glycan metabolism
- Pyrophosphate + "Trans,Trans,Cis-Geranylgeranyl Diphosphate" ⇌ Farnesyl pyrophosphate + Dimethylallylpyrophosphate in the cytosol. " (2E, 6E)-Farnesyl Diphosphate Synthase" (EC 2.5.1.10), encoded by GGPS1 or FDPS.

Alkaloid synthesis
- Water + Cocaine → Hydrogen Ion + Benzoic acid + Ecgonine methyl ester in the endoplasmic reticulum. "Carboxylesterase (Cocaine), Endoplasmatic Reticulum" (EC 3.1.1.84), encoded by CES2.